One subsystem of TequiWA (maureencarey/paradigm), a genome-scale metabolic model of an organism or community that the file does not name: 18 reactions and 2 genes.
The model file names no subsystems; reactions are grouped by the subsystem or pathway that their identifiers have in BiGG, VMH, KEGG or MetaCyc, so a group may be only a fragment of its pathway.

- Acetoacetyl-ACP + 11 H+ + 3 Malonyl-[acyl-carrier protein] + 8 Nicotinamide adenine dinucleotide phosphate - reduced → 3 Acyl carrier protein + 3 CO2 + Decanoyl-ACP (n-C10:0ACP) + 4 H2O + 8 Nicotinamide adenine dinucleotide phosphate in the cytosol. Fatty acid biosynthesis (n-C10:0), encoded by BEWA_000200-t26_1-p1.
- Decanoyl-ACP (n-C10:0ACP) + 3 H+ + Malonyl-[acyl-carrier protein] + 2 Nicotinamide adenine dinucleotide phosphate - reduced → Acyl carrier protein + CO2 + Dodecanoyl-ACP (n-C12:0ACP) + H2O + 2 Nicotinamide adenine dinucleotide phosphate in the cytosol. Fatty acid biosynthesis (n-C12:0), encoded by BEWA_000200-t26_1-p1.
- Dodecanoyl-ACP (n-C12:0ACP) + 2 H+ + Malonyl-[acyl-carrier protein] + Nicotinamide adenine dinucleotide phosphate - reduced → Acyl carrier protein + CO2 + H2O + Nicotinamide adenine dinucleotide phosphate + Cis-tetradec-7-enoyl-[acyl-carrier protein] (n-C14:1) in the cytosol. Fatty acid biosynthesis (n-C14:1), encoded by BEWA_000200-t26_1-p1.
- Dodecanoyl-ACP (n-C12:0ACP) + 3 H+ + Malonyl-[acyl-carrier protein] + 2 Nicotinamide adenine dinucleotide phosphate - reduced → Acyl carrier protein + CO2 + H2O + Myristoyl-ACP (n-C14:0ACP) + 2 Nicotinamide adenine dinucleotide phosphate in the cytosol. Fatty acid biosynthesis (n-C14:0), encoded by BEWA_000200-t26_1-p1.
- 3 H+ + Malonyl-[acyl-carrier protein] + Myristoyl-ACP (n-C14:0ACP) + 2 Nicotinamide adenine dinucleotide phosphate - reduced → Acyl carrier protein + CO2 + H2O + 2 Nicotinamide adenine dinucleotide phosphate + Palmitoyl-ACP (n-C16:0ACP) in the cytosol. Fatty acid biosynthesis (n-C16:0), encoded by BEWA_000200-t26_1-p1.
- 2 H+ + Malonyl-[acyl-carrier protein] + Nicotinamide adenine dinucleotide phosphate - reduced + Palmitoyl-ACP (n-C16:0ACP) → (R)-3-Hydroxyoctadecanoyl-[acyl-carrier protein] + Acyl carrier protein + CO2 + Nicotinamide adenine dinucleotide phosphate in the cytosol. 3-hydroxy-octadecanoyl-ACP synthesis, encoded by BEWA_000200-t26_1-p1.
- 2 H+ + Malonyl-[acyl-carrier protein] + Nicotinamide adenine dinucleotide phosphate - reduced + Palmitoyl-ACP (n-C16:0ACP) → Acyl carrier protein + CO2 + H2O + Nicotinamide adenine dinucleotide phosphate + Cis-octadec-11-enoyl-[acyl-carrier protein] (n-C18:1) in the cytosol. Fatty acid biosynthesis (n-C18:1), encoded by BEWA_000200-t26_1-p1.
- 3 H+ + Malonyl-[acyl-carrier protein] + 2 Nicotinamide adenine dinucleotide phosphate - reduced + Palmitoyl-ACP (n-C16:0ACP) → Acyl carrier protein + CO2 + H2O + 2 Nicotinamide adenine dinucleotide phosphate + Octadecanoyl-ACP (n-C18:0ACP) in the cytosol. Fatty acid biosynthesis (n-C18:0), encoded by BEWA_000200-t26_1-p1.
- 3 H+ + Malonyl-[acyl-carrier protein] + 2 Nicotinamide adenine dinucleotide phosphate - reduced + Octadecanoyl-ACP (n-C18:0ACP) → Acyl carrier protein + Eicosanoyl-ACP (n-C20:0) + CO2 + H2O + 2 Nicotinamide adenine dinucleotide phosphate in the cytosol. Fatty acid biosynthesis (n-C20:0), encoded by BEWA_000200-t26_1-p1.
- Eicosanoyl-ACP (n-C20:0) + 3 H+ + Malonyl-[acyl-carrier protein] + 2 Nicotinamide adenine dinucleotide phosphate - reduced → Acyl carrier protein + Docosanoyl-ACP (n-C22:0) + CO2 + H2O + 2 Nicotinamide adenine dinucleotide phosphate in the cytosol. Fatty acid biosynthesis (n-C22:0), encoded by BEWA_000200-t26_1-p1.
- Docosanoyl-ACP (n-C22:0) + 3 H+ + Malonyl-[acyl-carrier protein] + 2 Nicotinamide adenine dinucleotide phosphate - reduced → Acyl carrier protein + CO2 + H2O + Tetracosanoyl-ACP (n-C24:0) + 2 Nicotinamide adenine dinucleotide phosphate in the cytosol. Fatty acid biosynthesis (n-C24:0), encoded by BEWA_000200-t26_1-p1.
- Eicosanoyl-ACP (n-C20:0) + 2 H+ + Malonyl-[acyl-carrier protein] + Nicotinamide adenine dinucleotide phosphate - reduced → Acyl carrier protein + Dosa-11-enoyl-ACP (n-C20:1) + CO2 + H2O + Nicotinamide adenine dinucleotide phosphate in the cytosol. Fatty acid biosynthesis (n-C22:1), encoded by BEWA_000200-t26_1-p1.
- 2 H+ + Malonyl-[acyl-carrier protein] + Nicotinamide adenine dinucleotide phosphate - reduced + Octadecanoyl-ACP (n-C18:0ACP) → Acyl carrier protein + Cis-eicosa-11-enoyl-[acyl-carrier protein] (n-C20:1) + CO2 + H2O + Nicotinamide adenine dinucleotide phosphate in the cytosol. Fatty acid biosynthesis (n-C20:1), encoded by BEWA_000200-t26_1-p1.
- H+ + Malonyl-[acyl-carrier protein] + Palmitoyl-ACP (n-C16:0ACP) → Acyl carrier protein + CO2 + H2O + Octadecynoyl ACP n C182ACP in the cytosol. Fatty acid biosynthesis (n-C18:2), encoded by BEWA_000200-t26_1-p1.
- 2 H+ + Malonyl-[acyl-carrier protein] + Myristoyl-ACP (n-C14:0ACP) + Nicotinamide adenine dinucleotide phosphate - reduced → Acyl carrier protein + CO2 + H2O + Cis-hexadec-9-enoyl-[acyl-carrier protein] (n-C16:1) + Nicotinamide adenine dinucleotide phosphate in the cytosol. Fatty acid biosynthesis (n-C16:1), encoded by BEWA_000200-t26_1-p1.
- 2 H+ + Malonyl-[acyl-carrier protein] + Myristoyl-ACP (n-C14:0ACP) + Nicotinamide adenine dinucleotide phosphate - reduced → R-3-hydroxypalmitoyl-[acyl-carrier protein] + Acyl carrier protein + CO2 + Nicotinamide adenine dinucleotide phosphate in the cytosol. 3-hydroxy-palmetoyl-ACP synthesis, encoded by BEWA_000200-t26_1-p1.
- H+ + Nicotinamide adenine dinucleotide phosphate - reduced + Trans-Octadec-2-enoyl-CoA → Nicotinamide adenine dinucleotide phosphate + Stearoyl-CoA (n-C18:0CoA) in the cytosol. Trans-2-enoyl-CoA reductase (18:0) (NADPH) (EC 1.3.1.93, 1.3.1.38), encoded by BEWA_053220-t26_1-p1.
- ATP + Coenzyme A + Decanoate (n-C10:0) → AMP + Decanoyl-CoA (n-C10:0CoA) + Diphosphate in the cytosol. Butyrate Coenzyme A Ligase, no gene assigned.

Genes: BEWA_000200-t26_1-p1, BEWA_053220-t26_1-p1

Subsystem: Fatty acid synthesis